One subsystem of Lactobacillus paracollinoides strain TMW 1.1979 (Tjmoutinho/Lactobacillus), a genome-scale metabolic model of Secundilactobacillus paracollinoides: 19 reactions and 36 genes.
The model file names no subsystems; reactions are grouped by the subsystem or pathway that their identifiers have in BiGG, VMH, KEGG or MetaCyc, so a group may be only a fragment of its pathway.

1. ITP:oxaloacetate carboxy-lyase (adding ITP; phosphoenolpyruvate-forming), EC 4.1.1.32
   Oxaloacetate + ITP <-> CO2 + Phosphoenolpyruvate + IDP  (cytosol)
   Genes: 240427_._19_._peg_._2683

2. ATP:pyruvate 2-O-phosphotransferase, EC 2.7.1.40
   ATP + Pyruvate <-> ADP + Phosphoenolpyruvate + H+  (cytosol)
   Genes: 240427_._19_._peg_._2489

3. 2-phospho-D-glycerate hydro-lyase (phosphoenolpyruvate-forming), EC 4.2.1.11
   2-Phospho-D-glycerate <-> H2O + Phosphoenolpyruvate  (cytosol)
   Genes: (240427_._19_._peg_._1135 or 240427_._19_._peg_._2058) or 240427_._19_._peg_._431

4. D-Glyceraldehyde-3-phosphate:NAD+ oxidoreductase(phosphorylating), EC 1.2.1.12, 1.2.1.59
   NAD + Phosphate + Glyceraldehyde3-phosphate <-> NADH + H+ + 1,3-Bisphospho-D-glycerate  (cytosol)
   Genes: 240427_._19_._peg_._2055

5. ATP:3-phospho-D-glycerate 1-phosphotransferase, EC 2.7.2.3
   ATP + 3-Phosphoglycerate <-> ADP + 1,3-Bisphospho-D-glycerate  (cytosol)
   Genes: 240427_._19_._peg_._2056

6. GTP:oxaloacetate carboxy-lyase (adding GTP;phosphoenolpyruvate-forming), EC 4.1.1.32
   Oxaloacetate + GTP -> CO2 + GDP + Phosphoenolpyruvate  (cytosol)
   Genes: 240427_._19_._peg_._2683

7. (S)-Lactate:NAD+ oxidoreductase, EC 1.1.1.27
   NAD + L-Lactate <-> NADH + Pyruvate + H+  (cytosol)
   Genes: (240427_._19_._peg_._1221 or 240427_._19_._peg_._410 or 240427_._19_._peg_._94) or (240427_._19_._peg_._1221 or 240427_._19_._peg_._410 or 240427_._19_._peg_._94)

8. pyruvate:thiamin diphosphate acetaldehydetransferase (decarboxylating), EC 1.2.4.1, 2.2.1.6, 4.1.1.1
   Pyruvate + TPP + H+ -> CO2 + 2-Hydroxyethyl-ThPP  (cytosol)
   Genes: 240427_._19_._peg_._997 or (240427_._19_._peg_._2279 and 240427_._19_._peg_._2280)

9. 2-(alpha-Hydroxyethyl)thiamine diphosphate:lipoamide, EC 1.2.4.1
   Lipoamide + 2-Hydroxyethyl-ThPP <-> TPP + S-Acetyldihydrolipoamide  (cytosol)
   Genes: 240427_._19_._peg_._2279 and 240427_._19_._peg_._2280

10. acetyl-CoA:enzyme N6-(dihydrolipoyl)lysine S-acetyltransferase, EC 2.3.1.12
   Acetyl-CoA + Dihydrolipoamide <-> CoA + S-Acetyldihydrolipoamide  (cytosol)
   Genes: 240427_._19_._peg_._2281

11. D-glyceraldehyde-3-phosphate aldose-ketose-isomerase, EC 5.3.1.1
   Glyceraldehyde3-phosphate <-> Glycerone-phosphate  (cytosol)
   Genes: 240427_._19_._peg_._2057

12. 2-Phospho-D-glycerate 2,3-phosphomutase, EC 5.4.2.1, 5.4.2.11, 5.4.2.12
   2-Phospho-D-glycerate <-> 3-Phosphoglycerate  (cytosol)
   Genes: 240427_._19_._peg_._1961 or 240427_._19_._peg_._311

13. Ethanol:NAD+ oxidoreductase, EC 1.1.1.1, 1.1.1.71
   NAD + Ethanol <-> NADH + H+ + Acetaldehyde  (cytosol)
   Genes: (240427_._19_._peg_._1039 or 240427_._19_._peg_._1050 or 240427_._19_._peg_._1461 or 240427_._19_._peg_._2103 or 240427_._19_._peg_._2458 or 240427_._19_._peg_._2524 or 240427_._19_._peg_._2747 or 240427_._19_._peg_._747) or (240427_._19_._peg_._1039 or 240427_._19_._peg_._1050 or 240427_._19_._peg_._1461 or 240427_._19_._peg_._2103 or 240427_._19_._peg_._2458 or 240427_._19_._peg_._2524 or 240427_._19_._peg_._2747 or 240427_._19_._peg_._747)

14. Acetaldehyde:NAD+ oxidoreductase, EC 1.2.1.3, 1.2.1.5
   H2O + NAD + Acetaldehyde -> NADH + Acetate + 2 H+  (cytosol)
   Genes: 240427_._19_._peg_._843 or 240427_._19_._peg_._844

15. alpha-D-Glucose 1-phosphate 1,6-phosphomutase, EC 5.4.2.2, 5.4.2.5
   Glucose-1-phosphate <-> D-glucose-6-phosphate  (cytosol)
   Genes: 240427_._19_._peg_._1686 or (240427_._19_._peg_._1672 or 240427_._19_._peg_._2812)

16. alpha-D-Glucose 6-phosphate ketol-isomerase, EC 5.1.3.15, 5.3.1.9
   D-glucose-6-phosphate <-> beta-D-Glucose 6-phosphate  (cytosol)
   Genes: 240427_._19_._peg_._2118 or 240427_._19_._peg_._2547 or 240427_._19_._peg_._2548

17. beta-D-Glucose 6-phosphate ketol-isomerase, EC 5.3.1.9
   beta-D-Glucose 6-phosphate <-> D-fructose-6-phosphate  (cytosol)
   Genes: 240427_._19_._peg_._2118 or 240427_._19_._peg_._2547 or 240427_._19_._peg_._2548

18. ATP:beta-D-glucose 6-phosphotransferase, EC 2.7.1.1, 2.7.1.2
   ATP + beta-D-Glucose <-> ADP + H+ + beta-D-Glucose 6-phosphate  (cytosol)
   Genes: 240427_._19_._peg_._2726

19. D-glucose 1-epimerase, EC 5.1.3.3
   D-Glucose <-> beta-D-Glucose  (cytosol)
   Genes: 240427_._19_._peg_._1448 or 240427_._19_._peg_._461

Genes: 240427_._19_._peg_._2279, 240427_._19_._peg_._2280, 240427_._19_._peg_._2683, 240427_._19_._peg_._2489, 240427_._19_._peg_._2055, 240427_._19_._peg_._843, 240427_._19_._peg_._844, 240427_._19_._peg_._2118, 240427_._19_._peg_._2547, 240427_._19_._peg_._2548, 240427_._19_._peg_._1221, 240427_._19_._peg_._410, 240427_._19_._peg_._94, 240427_._19_._peg_._2057, 240427_._19_._peg_._2281, 240427_._19_._peg_._2726, 240427_._19_._peg_._2056, 240427_._19_._peg_._1961, 240427_._19_._peg_._311, 240427_._19_._peg_._1039, 240427_._19_._peg_._1050, 240427_._19_._peg_._1461, 240427_._19_._peg_._2103, 240427_._19_._peg_._2458, 240427_._19_._peg_._2524, 240427_._19_._peg_._2747, 240427_._19_._peg_._747, 240427_._19_._peg_._997, 240427_._19_._peg_._1135, 240427_._19_._peg_._2058, 240427_._19_._peg_._431, 240427_._19_._peg_._1686, 240427_._19_._peg_._1672, 240427_._19_._peg_._2812, 240427_._19_._peg_._1448, 240427_._19_._peg_._461

Subsystem: Glycolysis / Gluconeogenesis